One subsystem of Bifidobacterium angulatum DSM 20098 (cgj-tang/MAMBO_MCMC_run), a genome-scale metabolic model of Bifidobacterium angulatum DSM 20098 = JCM 7096: 3 reactions and 4 genes.
The model file names no subsystems; reactions are grouped by the subsystem or pathway that their identifiers have in BiGG, VMH, KEGG or MetaCyc, so a group may be only a fragment of its pathway.

1. adenylate kinase (Inorganic triphosphate), EC 2.7.4.3
   AMP + triphosphate(5-) <=> ADP + Diphosphate  (cytosol)
   Genes: 0000000.0.peg.199 [g37]

2. Phosphoribosylaminoimidazole carboxylase, EC 4.1.1.21
   5-amino-1-(5-phospho-D-ribosyl)imidazole + ATP + Bicarbonate => 5-amino-1-(5-phospho-D-ribosyl)imidazole-4-carboxylate + ADP + proton + hydrogenphosphate  (cytosol)
   Genes: 518635.5.peg.1311 [g51] and 518635.5.peg.1312 [g52]

3. CTP synthase (NH3), EC 6.3.4.2
   ATP + Ammonium + UTP => ADP + CTP + 2 proton + hydrogenphosphate  (cytosol)
   Genes: 0000000.0.peg.1017 [g131]

Genes: 0000000.0.peg.199, 518635.5.peg.1311, 518635.5.peg.1312, 0000000.0.peg.1017

Subsystem: Nucleotide Metabolism